Model Exported from COBRA Toolbox (emilpaulitz/PCM): terpenoid backbone biosynthesis
Organism: an organism or community that the file does not name
53 reactions and 20 genes.

reaction | equation | compartment | EC | gene rule | PMID
CDP-ME_kinase | Adenosine 5-triphosphate + 4-Cytidine_5-diphospho-2-C-methyl-D-erythritol + 0.487235 prot_G00487 -> Adenosine 5-diphosphate + H+, proton + 2-Phospho-4-cytidine_5-diphospho-2-C-methyl-D-erythritol | chloroplast | 2.7.1.148 | ATJea_2G26220 | -
1-deoxy-D-xylulose-5-phosphate_isomeroreductase (reversible) | NADPH + H+, proton + 1-Deoxy-D-xylulose_5-phosphate + 2.72885 prot_G01255 -> NADP+ + 2-C-Methyl-D-erythritol_4-phosphate | chloroplast | 1.1.1.267 | ATJea_5G61500 | -
1-deoxy-D-xylulose-5-phosphate_isomeroreductase | NADP+ + 2-C-Methyl-D-erythritol_4-phosphate + 2.72885 prot_G01255 -> NADPH + H+, proton + 1-Deoxy-D-xylulose_5-phosphate | chloroplast | 1.1.1.267 | ATJea_5G61500 | -
1-deoxy-D-xylulose-5-phosphate_synthase | Pyruvate + H+, proton + Glyceraldehyde 3-phosphate + 31.6148 prot_G00825 -> 1-Deoxy-D-xylulose_5-phosphate + CO2, carbon dioxide | chloroplast | 2.2.1.7 | ATJea_3G30710 | -
1-deoxy-D-xylulose-5-phosphate_synthase | Pyruvate + H+, proton + Glyceraldehyde 3-phosphate + 33.4733 prot_G01022 -> 1-Deoxy-D-xylulose_5-phosphate + CO2, carbon dioxide | chloroplast | 2.2.1.7 | ATJea_4G22670 | -
(E)-4-hydroxy-3-methylbut-2-enyl-diphosphate synthase | H+, proton + 2 Reduced ferredoxin + 2-C-Methyl-D-erythritol 2 4-cyclodiphosphate + 0.448082 prot_standard -> H2O, water + 2 Oxidized ferredoxin + [PR0101] 1-Hydroxy-2-methyl-2-butenyl_4-diphosphate | chloroplast | 1.17.7.1 | - | -
isopentenyl-diphosphate:ferredoxin oxidoreductase | 2 H+, proton + 2 Reduced ferredoxin + [PR0101] 1-Hydroxy-2-methyl-2-butenyl_4-diphosphate + 3.32973 prot_G01149 -> H2O, water + [PR0101] Isopentenyl_diphosphate + 2 Oxidized ferredoxin | chloroplast | 1.17.7.4 | ATJea_4G41350 | -
dimethylallyltranstransferase_d0 | [PR0101] Isopentenyl_diphosphate + Dimethylallyl_diphosphate + 0.448082 prot_standard -> Diphosphate, Pyrophosphate + Geranyl_diphosphate | chloroplast | 2.5.1.1 | - | -
geranylgeranyl_pyrophosphate_synthetase_d0 (reversible) | Diphosphate, Pyrophosphate + Geranylgeranyl_diphosphate + 8.11086 prot_G00461 -> [PR0101] Isopentenyl_diphosphate + [PR010301] trans_trans-Farnesyl_diphosphate | chloroplast | 2.5.1.29 | ATJea_2G15240 | -
(2E,6E)-farnesyl diphosphate synthase | [PR0101] Isopentenyl_diphosphate + Geranyl_diphosphate + 18.208 prot_G00461 -> Diphosphate, Pyrophosphate + [PR010301] trans_trans-Farnesyl_diphosphate | chloroplast | 2.5.1.10 | ATJea_2G15240 | -
geranylgeranyl_pyrophosphate_synthetase_d0 (reversible) | Diphosphate, Pyrophosphate + Geranylgeranyl_diphosphate + 7.82576 prot_G00483 + 7.39722 prot_G01076 -> [PR0101] Isopentenyl_diphosphate + [PR010301] trans_trans-Farnesyl_diphosphate | chloroplast | 2.5.1.29 | ATJea_2G18610 and ATJea_4G45350 | -
(2E,6E)-farnesyl diphosphate synthase | [PR0101] Isopentenyl_diphosphate + Geranyl_diphosphate + 18.318 prot_G00913 -> Diphosphate, Pyrophosphate + [PR010301] trans_trans-Farnesyl_diphosphate | chloroplast | 2.5.1.10 | ATJea_3G23610 | -
geranylgeranyl_pyrophosphate_synthetase_d0 (reversible) | Diphosphate, Pyrophosphate + Geranylgeranyl_diphosphate + 7.39722 prot_G01076 + 8.45076 prot_G01129 -> [PR0101] Isopentenyl_diphosphate + [PR010301] trans_trans-Farnesyl_diphosphate | chloroplast | 2.5.1.29 | ATJea_4G43720 and ATJea_4G45350 | -
(2E,6E)-farnesyl diphosphate synthase | [PR0101] Isopentenyl_diphosphate + Geranyl_diphosphate + 18.2891 prot_G00666 -> Diphosphate, Pyrophosphate + [PR010301] trans_trans-Farnesyl_diphosphate | chloroplast | 2.5.1.10 | ATJea_3G23640 | -
geranylgeranyl_pyrophosphate_synthetase_d0 (reversible) | Diphosphate, Pyrophosphate + Geranylgeranyl_diphosphate + 7.82576 prot_G00483 -> [PR0101] Isopentenyl_diphosphate + [PR010301] trans_trans-Farnesyl_diphosphate | chloroplast | 2.5.1.29 | ATJea_2G18610 | -
(2E,6E)-farnesyl diphosphate synthase | [PR0101] Isopentenyl_diphosphate + Geranyl_diphosphate + 18.0879 prot_G00789 -> Diphosphate, Pyrophosphate + [PR010301] trans_trans-Farnesyl_diphosphate | chloroplast | 2.5.1.10 | ATJea_3G38270 | -
geranylgeranyl_pyrophosphate_synthetase_d0 (reversible) | Diphosphate, Pyrophosphate + Geranylgeranyl_diphosphate + 8.15985 prot_G00913 -> [PR0101] Isopentenyl_diphosphate + [PR010301] trans_trans-Farnesyl_diphosphate | chloroplast | 2.5.1.29 | ATJea_3G23610 | -
(2E,6E)-farnesyl diphosphate synthase | [PR0101] Isopentenyl_diphosphate + Geranyl_diphosphate + 18.3702 prot_G00782 -> Diphosphate, Pyrophosphate + [PR010301] trans_trans-Farnesyl_diphosphate | chloroplast | 2.5.1.10 | ATJea_3G38980 | -
geranylgeranyl_pyrophosphate_synthetase_d0 (reversible) | Diphosphate, Pyrophosphate + Geranylgeranyl_diphosphate + 8.14697 prot_G00666 -> [PR0101] Isopentenyl_diphosphate + [PR010301] trans_trans-Farnesyl_diphosphate | chloroplast | 2.5.1.29 | ATJea_3G23640 | -
(2E,6E)-farnesyl diphosphate synthase | [PR0101] Isopentenyl_diphosphate + Geranyl_diphosphate + 17.568 prot_G00483 + 16.606 prot_G01076 -> Diphosphate, Pyrophosphate + [PR010301] trans_trans-Farnesyl_diphosphate | chloroplast | 2.5.1.10 | ATJea_2G18610 and ATJea_4G45350 | -
geranylgeranyl_pyrophosphate_synthetase_d0 (reversible) | Diphosphate, Pyrophosphate + Geranylgeranyl_diphosphate + 8.05732 prot_G00789 -> [PR0101] Isopentenyl_diphosphate + [PR010301] trans_trans-Farnesyl_diphosphate | chloroplast | 2.5.1.29 | ATJea_3G38270 | -
(2E,6E)-farnesyl diphosphate synthase | [PR0101] Isopentenyl_diphosphate + Geranyl_diphosphate + 16.606 prot_G01076 + 18.9711 prot_G01129 -> Diphosphate, Pyrophosphate + [PR010301] trans_trans-Farnesyl_diphosphate | chloroplast | 2.5.1.10 | ATJea_4G43720 and ATJea_4G45350 | -
geranylgeranyl_pyrophosphate_synthetase_d0 (reversible) | Diphosphate, Pyrophosphate + Geranylgeranyl_diphosphate + 8.18308 prot_G00782 -> [PR0101] Isopentenyl_diphosphate + [PR010301] trans_trans-Farnesyl_diphosphate | chloroplast | 2.5.1.29 | ATJea_3G38980 | -
geranylgeranyl pyrophosphate synthetase d0 | [PR0101] Isopentenyl_diphosphate + [PR010301] trans_trans-Farnesyl_diphosphate + 8.11086 prot_G00461 -> Diphosphate, Pyrophosphate + Geranylgeranyl_diphosphate | chloroplast | 2.5.1.29 | ATJea_2G15240 | -
geranylgeranyl_pyrophosphate_synthetase_d0 (reversible) | Diphosphate, Pyrophosphate + Geranylgeranyl_diphosphate + 8.45076 prot_G01129 -> [PR0101] Isopentenyl_diphosphate + [PR010301] trans_trans-Farnesyl_diphosphate | chloroplast | 2.5.1.29 | ATJea_4G43720 | -
geranylgeranyl pyrophosphate synthetase d0 | [PR0101] Isopentenyl_diphosphate + [PR010301] trans_trans-Farnesyl_diphosphate + 7.82576 prot_G00483 + 7.39722 prot_G01076 -> Diphosphate, Pyrophosphate + Geranylgeranyl_diphosphate | chloroplast | 2.5.1.29 | ATJea_2G18610 and ATJea_4G45350 | -
geranylgeranyl_pyrophosphate_synthetase_d0 (reversible) | Diphosphate, Pyrophosphate + Geranylgeranyl_diphosphate + 11.6275 prot_Q76FS5 -> [PR0101] Isopentenyl_diphosphate + [PR010301] trans_trans-Farnesyl_diphosphate | chloroplast | 2.5.1.29 | At1g17050 | -
geranylgeranyl pyrophosphate synthetase d0 | [PR0101] Isopentenyl_diphosphate + [PR010301] trans_trans-Farnesyl_diphosphate + 7.39722 prot_G01076 + 8.45076 prot_G01129 -> Diphosphate, Pyrophosphate + Geranylgeranyl_diphosphate | chloroplast | 2.5.1.29 | ATJea_4G43720 and ATJea_4G45350 | -
geranylgeranyl_pyrophosphate_synthetase_d0 (reversible) | Diphosphate, Pyrophosphate + Geranylgeranyl_diphosphate + 11.2293 prot_Q8S948 -> [PR0101] Isopentenyl_diphosphate + [PR010301] trans_trans-Farnesyl_diphosphate | chloroplast | 2.5.1.29 | At1g78510 | -
geranylgeranyl pyrophosphate synthetase d0 | [PR0101] Isopentenyl_diphosphate + [PR010301] trans_trans-Farnesyl_diphosphate + 7.82576 prot_G00483 -> Diphosphate, Pyrophosphate + Geranylgeranyl_diphosphate | chloroplast | 2.5.1.29 | ATJea_2G18610 | -
2-C-methyl-D-erythritol_4-phosphate_cytidylyltransferase (reversible) | Diphosphate, Pyrophosphate + 4-Cytidine_5-diphospho-2-C-methyl-D-erythritol + 0.310395 prot_G00622 -> H+, proton + 2-C-Methyl-D-erythritol_4-phosphate + Cytidine triphosphate | chloroplast | 2.7.7.60 | ATJea_2G11410 | -
2-C-methyl-D-erythritol 4-phosphate cytidylyltransferase | H+, proton + 2-C-Methyl-D-erythritol_4-phosphate + Cytidine triphosphate + 0.310395 prot_G00622 -> Diphosphate, Pyrophosphate + 4-Cytidine_5-diphospho-2-C-methyl-D-erythritol | chloroplast | 2.7.7.60 | ATJea_2G11410 | -
geranylgeranyl reductase | 3 NADPH + 3 H+, proton + Geranylgeranyl_diphosphate + 0.28796 prot_G00300 -> 3 NADP+ + [PR010401] Phytyl_diphosphate | chloroplast | 1.3.1.83 | ATJea_1G66840 | -
geranylgeranyl-diphosphate:isopentenyl-diphosphate transtransferase | 3 H+, proton + [PR0101] Isopentenyl_diphosphate + Geranylgeranyl_diphosphate + 0.448082 prot_standard -> Diphosphate, Pyrophosphate + all-trans-Pentaprenyl diphosphate | chloroplast | 2.5.1.81 | - | -
dimethylallyl diphosphate:ferredoxin oxidoreductase | 2 H+, proton + 2 Reduced ferredoxin + [PR0101] 1-Hydroxy-2-methyl-2-butenyl_4-diphosphate + 3.32973 prot_G01149 -> H2O, water + 2 Oxidized ferredoxin + Dimethylallyl_diphosphate | chloroplast | 1.17.7.4 | ATJea_4G41350 | -
isopentenyl-diphosphate Delta3-Delta2-isomerase (reversible) | Dimethylallyl_diphosphate + 0.000255203 prot_G00786 -> [PR0101] Isopentenyl_diphosphate | chloroplast | 5.3.3.2 | ATJea_3G11860 | -
geranylgeranyl pyrophosphate synthetase d0 | [PR0101] Isopentenyl_diphosphate + [PR010301] trans_trans-Farnesyl_diphosphate + 8.15985 prot_G00913 -> Diphosphate, Pyrophosphate + Geranylgeranyl_diphosphate | chloroplast | 2.5.1.29 | ATJea_3G23610 | -
geranylgeranyl-diphosphate:isopentenyl-diphosphate transferase (adding 2 isopentenyl units) | 3 H+, proton + 2 [PR0101] Isopentenyl_diphosphate + Geranylgeranyl_diphosphate + 0.448082 prot_standard -> 2 Diphosphate, Pyrophosphate + all-trans-Hexaprenyl diphosphate | chloroplast | 2.5.1.82 | - | -
geranylgeranyl pyrophosphate synthetase d0 | [PR0101] Isopentenyl_diphosphate + [PR010301] trans_trans-Farnesyl_diphosphate + 8.14697 prot_G00666 -> Diphosphate, Pyrophosphate + Geranylgeranyl_diphosphate | chloroplast | 2.5.1.29 | ATJea_3G23640 | -
geranylgeranyl pyrophosphate synthetase d0 | [PR0101] Isopentenyl_diphosphate + [PR010301] trans_trans-Farnesyl_diphosphate + 8.05732 prot_G00789 -> Diphosphate, Pyrophosphate + Geranylgeranyl_diphosphate | chloroplast | 2.5.1.29 | ATJea_3G38270 | -
geranylgeranyl pyrophosphate synthetase d0 | [PR0101] Isopentenyl_diphosphate + [PR010301] trans_trans-Farnesyl_diphosphate + 8.18308 prot_G00782 -> Diphosphate, Pyrophosphate + Geranylgeranyl_diphosphate | chloroplast | 2.5.1.29 | ATJea_3G38980 | -
geranylgeranyl pyrophosphate synthetase d0 | [PR0101] Isopentenyl_diphosphate + [PR010301] trans_trans-Farnesyl_diphosphate + 8.45076 prot_G01129 -> Diphosphate, Pyrophosphate + Geranylgeranyl_diphosphate | chloroplast | 2.5.1.29 | ATJea_4G43720 | -
geranylgeranyl pyrophosphate synthetase d0 | [PR0101] Isopentenyl_diphosphate + [PR010301] trans_trans-Farnesyl_diphosphate + 11.6275 prot_Q76FS5 -> Diphosphate, Pyrophosphate + Geranylgeranyl_diphosphate | chloroplast | 2.5.1.29 | At1g17050 | -
geranylgeranyl pyrophosphate synthetase d0 | [PR0101] Isopentenyl_diphosphate + [PR010301] trans_trans-Farnesyl_diphosphate + 11.2293 prot_Q8S948 -> Diphosphate, Pyrophosphate + Geranylgeranyl_diphosphate | chloroplast | 2.5.1.29 | At1g78510 | -
isopentenyl-diphosphate Delta3-Delta2-isomerase | [PR0101] Isopentenyl_diphosphate + 0.000255203 prot_G00786 -> Dimethylallyl_diphosphate | chloroplast | 5.3.3.2 | ATJea_3G11860 | -
isopentenyl-diphosphate Delta3-Delta2-isomerase (reversible) | Dimethylallyl_diphosphate + 0.000260944 prot_G01525 -> [PR0101] Isopentenyl_diphosphate | chloroplast | 5.3.3.2 | ATJea_5G24210 | -
isopentenyl-diphosphate Delta3-Delta2-isomerase | [PR0101] Isopentenyl_diphosphate + 0.000260944 prot_G01525 -> Dimethylallyl_diphosphate | chloroplast | 5.3.3.2 | ATJea_5G24210 | -
dimethylallyl-diphosphate diphosphate-lyase (isoprene-forming) | Dimethylallyl_diphosphate + 0.448082 prot_standard -> Diphosphate, Pyrophosphate + Isoprene | chloroplast | 4.2.3.27 | - | -
(2E,6E)-farnesyl-diphosphate:isopentenyl-diphosphate farnesyltranstransferase (adding 3 isopentenyl units) | 3 H+, proton + 3 [PR0101] Isopentenyl_diphosphate + [PR010301] trans_trans-Farnesyl_diphosphate + 0.448082 prot_standard -> 3 Diphosphate, Pyrophosphate + all-trans-Hexaprenyl diphosphate | chloroplast | 2.5.1.83 | - | -
(2E,6E)-farnesyl-diphosphate:isopentenyl-diphosphate farnesyltranstransferase (adding 4 isopentenyl units) | 3 H+, proton + 4 [PR0101] Isopentenyl_diphosphate + [PR010301] trans_trans-Farnesyl_diphosphate + 0.448082 prot_standard -> 4 Diphosphate, Pyrophosphate + all-trans-Heptaprenyl diphosphate | chloroplast | 2.5.1.30 | - | -
(2E,6E)-farnesyl-diphosphate:isopentenyl-diphosphate farnesyltranstransferase (adding 5 isopentenyl units) | 3 H+, proton + 5 [PR0101] Isopentenyl_diphosphate + [PR010301] trans_trans-Farnesyl_diphosphate + 0.448082 prot_standard -> 5 Diphosphate, Pyrophosphate + all-trans-Octaprenyl diphosphate | chloroplast | 2.5.1.90 | - | -
geranyl-diphosphate:isopentenyl-diphosphate transtransferase (adding 7 isopentenyl units) | 3 H+, proton + 7 [PR0101] Isopentenyl_diphosphate + Geranyl_diphosphate + 0.448082 prot_standard -> 7 Diphosphate, Pyrophosphate + all-trans-Nonaprenyl diphosphate | chloroplast | 2.5.1.84 | - | -
2-Phospho-4-(cytidine 5'-diphospho)-2-C-methyl-D-erythritol CMP-lyase (cyclizing) | 2-Phospho-4-cytidine_5-diphospho-2-C-methyl-D-erythritol + 2.29578 prot_G00037 -> 2-C-Methyl-D-erythritol 2 4-cyclodiphosphate + Cytidine 5-monophosphate | chloroplast | 4.6.1.12 | ATJea_1G56920 | -

Genes: ATJea_2G26220, ATJea_5G61500, ATJea_3G30710, ATJea_4G22670, ATJea_2G15240, ATJea_3G23610, ATJea_3G23640, ATJea_3G38270, ATJea_3G38980, ATJea_2G18610, ATJea_4G45350, ATJea_4G43720, At1g17050, At1g78510, ATJea_2G11410, ATJea_3G11860, ATJea_5G24210, ATJea_1G66840, ATJea_1G56920, ATJea_4G41350